A KEGG organism pathway
Organism: Pseudomonas sp. SXM-1 (Prokaryotes > Bacteria > other Gammaproteobacteria > Pseudomonas)
Genes are placed on KEGG's reference pathway by orthology. The organism may not use every step.
Only part of this genome's gene assignments is listed here.

## Reactions
* Formaldehyde => Formate. Formaldehyde + NAD+ + H2O <=> Formate + NADH + H+ (R00604, EC 1.2.1.46). Catalysed by glutathione-independent formaldehyde dehydrogenase: fdhA (DCC84_31275).
* trans-3-Chloro-2-propene-1-ol => trans-3-Chloroallyl aldehyde. trans-3-Chloro-2-propene-1-ol + NAD+ <=> trans-3-Chloroallyl aldehyde + NADH + H+ (R05233, EC 1.1.1.1). Catalysed by alcohol dehydrogenase: yiaY (DCC84_13950).
* cis-3-Chloro-2-propene-1-ol => cis-3-Chloroallyl aldehyde. cis-3-Chloro-2-propene-1-ol + NAD+ <=> cis-3-Chloroallyl aldehyde + NADH + H+ (R05234, EC 1.1.1.1). Catalysed by alcohol dehydrogenase: yiaY.

This pathway is Chloroalkane and chloroalkene degradation - Pseudomonas sp. SXM-1.
KEGG pathway pssx00625
Class: Metabolism > Xenobiotics biodegradation and metabolism
